# Cardiolipin Biosynthesis CL(i-12:0/a-15:0/i-21:0/i-18:0) (SMP0050050, PW050958)

Organism: Homo sapiens
Category: Disease

## Summary
Cardiolipin (CL) is an important component of the inner mitochondrial membrane where it constitutes about 20% of the total lipid composition. It is essential for the optimal function of numerous enzymes that are involved in mitochondrial energy metabolism. (Wikipedia) Cardiolipin biosynthesis occurs mainly in the mitochondria, but there also exists an alternative synthesis route for CDP-diacylglycerol that takes place in the endoplasmic reticulum. This second route may supplement this pathway. All membrane-localized enzymes are coloured dark green in the image. First, dihydroxyacetone phosphate (or glycerone phosphate) from glycolysis is used by the cytosolic enzyme glycerol-3-phosphate dehydrogenase [NAD(+)] to synthesize sn-glycerol 3-phosphate. Second, the mitochondrial outer membrane enzyme glycerol-3-phosphate acyltransferase esterifies an acyl-group to the sn-1 position of sn-glycerol 3-phosphate to form 1-acyl-sn-glycerol 3-phosphate (lysophosphatidic acid or LPA). Third, the enzyme 1-acyl-sn-glycerol-3-phosphate acyltransferase converts LPA into phosphatidic acid (PA or 1,2-diacyl-sn-glycerol 3-phosphate) by esterifying an acyl-group to the sn-2 position of the glycerol backbone. PA is then transferred to the inner mitochondrial membrane to continue cardiolipin synthesis. Fourth, magnesium-dependent phosphatidate cytidylyltransferase catalyzes the conversion of PA into CDP-diacylglycerol. Fifth, CDP-diacylglycerol--glycerol-3-phosphate 3-phosphatidyltransferase synthesizes phosphatidylglycerophosphate (PGP). Sixth, phosphatidylglycerophosphatase and protein-tyrosine phosphatase dephosphorylates PGP to form phosphatidylglycerol (PG). Last, cardiolipin synthase catalyzes the synthesis of cardiolipin by transferring a phosphatidyl group from a second CDP-diacylglycerol to PG. It requires a divalent metal cation cofactor. Newly synthesized cardiolipins undergo remodeling, a process carried out by the enzyme tafazzin. A mutated tafazzin gene disrupts this post-synthetic remodeling and causes Barth syndrome (BTHS), an X-linked human disease (PMID: 16973164). BTHS patients seem to lack acyl specificity and consequently, many potential cardiolipin species can exist (PMID: 16226238).

## Proteins
Phosphatidate cytidylyltransferase 2 (CDS2, O95674); Cardiolipin synthase (CRLS1, Q9UJA2); CDP-diacylglycerol--glycerol-3-phosphate 3-phosphatidyltransferase, mitochondrial (PGS1, Q32NB8); Glycerol-3-phosphate acyltransferase 1, mitochondrial (GPAM, Q9HCL2); Glycerol-3-phosphate dehydrogenase [NAD(+)], cytoplasmic (GPD1, P21695); Phosphatidylglycerophosphatase and protein-tyrosine phosphatase 1 (PTPMT1, Q8WUK0); 1-acyl-sn-glycerol-3-phosphate acyltransferase epsilon (AGPAT5, Q9NUQ2)

## Metabolites
Anteisopentadecanoyl-CoA; CDP-DG(i-12:0/a-15:0); CDP-DG(i-21:0/i-18:0); CL(i-12:0/a-15:0/i-21:0/i-18:0); Coenzyme A; Cytidine monophosphate; Cytidine triphosphate; Dihydroxyacetone phosphate; Glycerol 3-phosphate; Hydrogen Ion; Isododecanoyl-CoA; LPA(i-12:0/0:0); NAD; NADH; PA(i-12:0/a-15:0); PG(i-12:0/a-15:0); PGP(i-12:0/a-15:0); Phosphate; Pyrophosphate; Water

## Reactions and transport
1. NADH + Dihydroxyacetone phosphate + Hydrogen Ion => NAD + Glycerol 3-phosphate; catalysed by Glycerol-3-phosphate dehydrogenase [NAD(+)], cytoplasmic (GPD1)
2. Isododecanoyl-CoA + Glycerol 3-phosphate => Coenzyme A + LPA(i-12:0/0:0); catalysed by Glycerol-3-phosphate acyltransferase 1, mitochondrial (GPAM)
3. LPA(i-12:0/0:0) + Anteisopentadecanoyl-CoA => Coenzyme A + PA(i-12:0/a-15:0); catalysed by 1-acyl-sn-glycerol-3-phosphate acyltransferase epsilon (AGPAT5)
4. Cytidine triphosphate + PA(i-12:0/a-15:0) => CDP-DG(i-12:0/a-15:0) + Pyrophosphate; catalysed by Phosphatidate cytidylyltransferase 2 (CDS2); EC 2.7.7.41
5. CDP-DG(i-12:0/a-15:0) + Glycerol 3-phosphate => Cytidine monophosphate + PGP(i-12:0/a-15:0); catalysed by CDP-diacylglycerol--glycerol-3-phosphate 3-phosphatidyltransferase, mitochondrial (PGS1); EC 2.7.8.5
6. Water + PGP(i-12:0/a-15:0) => PG(i-12:0/a-15:0) + Phosphate; catalysed by Phosphatidylglycerophosphatase and protein-tyrosine phosphatase 1 (PTPMT1)
7. PG(i-12:0/a-15:0) + CDP-DG(i-21:0/i-18:0) => Cytidine monophosphate + CL(i-12:0/a-15:0/i-21:0/i-18:0); catalysed by Cardiolipin synthase (CRLS1)

## Linked pathways
Glycolysis via Dihydroxyacetone phosphate

## References
PMID 16678169, PMID 21173190, PMID 22409430, PMID 18238778, PMID 16460752, PMID 24549054, PMID 7772607, PMID 14702039, PMID 17974005